One subsystem of output_pathwaytools_HS (PaulineGHG/aucomana), a genome-scale metabolic model of an organism or community that the file does not name: 3 reactions and 1 gene.

1. RXN-17887
   a [protein] 3-nitrosothio-L-alanine + glutathione ⇌ a [protein]-L-cysteine + S-nitrosoglutathione  (cytosol)

2. S-(hydroxymethyl)glutathione dehydrogenase/class III alcohol dehydrogenase
   S-nitrosoglutathione + NADH + H+ → S-(hydroxysulfenamide)glutathione + NAD+  (cytosol)
   Genes: CP000802_1_0421

3. RXN-17886
   S-(hydroxysulfenamide)glutathione + glutathione → glutathione disulfide + hydroxylamine  (cytosol)

Subsystem: protein S-nitrosylation and denitrosylation